One subsystem of 33031.0 (lanl/friendlyNets), a genome-scale metabolic model of Peptoniphilus lacrimalis: 23 reactions and 11 genes.
The model file names no subsystems; reactions are grouped by the subsystem or pathway that their identifiers have in BiGG, VMH, KEGG or MetaCyc, so a group may be only a fragment of its pathway.

- (R)-3-Hydroxyoctanoyl-[acyl-carrier protein] <=> (2E)-Octenoyl-[acp] + H2O in the cytosol. (3R)-3-Hydroxybutanoyl-[acyl-carrier-protein] hydro-lyase (EC 2.3.1.85, 2.3.1.86, 4.2.1.58), encoded by SUB56590.1.
- (R)-3-Hydroxybutanoyl-[acyl-carrier protein] <=> But-2-enoyl-[acyl-carrier protein] + H2O in the cytosol. (3R)-3-Hydroxybutanoyl-[acyl-carrier-protein] hydro-lyase (EC 4.2.1.58), encoded by SUB56590.1.
- HMA <=> (2E)-Tetradecenoyl-[acp] + H2O in the cytosol. (3R)-3-Hydroxypalmitoyl-[acyl-carrier-protein] hydro-lyase (EC 2.3.1.85, 2.3.1.86, 4.2.1.59), encoded by SUB56590.1.
- R-3-hydroxypalmitoyl-acyl-carrierprotein- + NADP <=> 3-oxohexadecanoyl-acp + NADPH in the cytosol. (3R)-3-Hydroxypalmitoyl-[acyl-carrier-protein]:NADP+ oxidoreductase (EC 1.1.1.100, 2.3.1.85, 2.3.1.86), encoded by SUB57878.1 or SUB56588.1.
- D-3-Hydroxydodecanoyl-[acp] + NADP <=> NADPH + 3-oxododecanoyl-acp in the cytosol. (3R)-3-Hydroxydodecanoyl-[acyl-carrier-protein]:NADP+ oxidoreductase (EC 1.1.1.100, 2.3.1.85, 2.3.1.86), encoded by SUB57878.1 or SUB56588.1.
- (R)-3-Hydroxydecanoyl-[acyl-carrier protein] + NADP <=> 3-oxodecanoyl-acp + NADPH + H+ in the cytosol. (3R)-3-Hydroxydecanoyl-[acyl-carrier-protein]:NADP+ oxidoreductase (EC 1.1.1.100, 2.3.1.85, 2.3.1.86), encoded by SUB57878.1 or SUB56588.1.
- D-3-Hydroxyhexanoyl-[acp] + NADP <=> NADPH + 3-Oxohexanoyl-[acp] in the cytosol. (3R)-3-Hydroxyhexanoyl-[acyl-carrier-protein]:NADP+ oxidoreductase (EC 1.1.1.100, 2.3.1.85, 2.3.1.86), encoded by SUB57878.1 or SUB56588.1.
- D-3-Hydroxyhexanoyl-[acp] <=> (2E)-Hexenoyl-[acp] + H2O in the cytosol. (3R)-3-Hydroxybutanoyl-[acyl-carrier-protein] hydro-lyase (EC 2.3.1.85, 2.3.1.86, 4.2.1.58), encoded by SUB56590.1.
- NADP + (R)-3-Hydroxybutanoyl-[acyl-carrier protein] <=> NADPH + Acetoacetyl-ACP in the cytosol. (3R)-3-Hydroxybutanoyl-[acyl-carrier protein]:NADP+ oxidoreductase (EC 1.1.1.100, 2.3.1.85, 2.3.1.86), encoded by SUB57878.1 or SUB56588.1.
- NADP + HMA <=> NADPH + 3-oxotetradecanoyl-acp in the cytosol. (3R)-3-Hydroxytetradecanoyl-[acyl-carrier-protein]:NADP+ oxidoreductase (EC 1.1.1.100, 2.3.1.85, 2.3.1.86), encoded by SUB57878.1 or SUB56588.1.
- D-3-Hydroxydodecanoyl-[acp] <=> (2E)-Dodecenoyl-[acp] + H2O in the cytosol. (3R)-3-Hydroxybutanoyl-[acyl-carrier-protein] hydro-lyase (EC 2.3.1.85, 2.3.1.86, 4.2.1.58), encoded by SUB56590.1.
- ATP + Acetyl-CoA + H2CO3 => ADP + Phosphate + H+ + Malonyl-CoA in the cytosol. Acetyl-CoA:carbon-dioxide ligase (ADP-forming) (EC 6.4.1.2), encoded by SUB56583.1 or SUB56582.1 or SUB56618.1.
- H+ + Malonyl-CoA + ACP <=> CoA + Malonyl-acyl-carrierprotein- in the cytosol. Malonyl-CoA:[acyl-carrier-protein] S-malonyltransferase (EC 2.3.1.39, 2.3.1.85, 2.3.1.86), encoded by SUB56587.1 or SUB56579.1 or SUB57224.1.
- Butyryl-ACP + Malonyl-acyl-carrierprotein- => 3-Oxohexanoyl-[acp] + CO2 + ACP in the cytosol. butyryl-[acyl-carrier protein]:malonyl-[acyl-carrier-protein] C-acyltransferase (decarboxylating) (EC 2.3.1.179, 2.3.1.180, 2.3.1.41), encoded by SUB56589.1.
- Acetyl-CoA + ACP <=> CoA + Acetyl-ACP in the cytosol. acetyl-CoA:[acyl-carrier-protein] S-acetyltransferase (EC 2.3.1.179, 2.3.1.180, 2.3.1.38), encoded by SUB56579.1 or SUB57224.1.
- Acetyl-ACP + Malonyl-acyl-carrierprotein- => CO2 + Acetoacetyl-ACP + ACP in the cytosol. Acyl-[acyl-carrier-protein]:malonyl-[acyl-carrier-protein] C-acyltransferase (decarboxylating) (EC 2.3.1.179, 2.3.1.180, 2.3.1.41), encoded by SUB56589.1.
- Hexanoyl-ACP + H+ + Malonyl-acyl-carrierprotein- => 3-oxooctanoyl-acp + CO2 + ACP in the cytosol. hexanoyl-[acyl-carrier protein]:malonyl-[acyl-carrier-protein] C-acyltransferase (decarboxylating) (EC 2.3.1.179, 2.3.1.180, 2.3.1.41), encoded by SUB56589.1.
- NADP + (R)-3-Hydroxyoctanoyl-[acyl-carrier protein] <=> NADPH + H+ + 3-oxooctanoyl-acp in the cytosol. (3R)-3-Hydroxyoctanoyl-[acyl-carrier-protein]:NADP+ oxidoreductase (EC 1.1.1.100, 2.3.1.85, 2.3.1.86), encoded by SUB57878.1 or SUB56588.1.
- Acetyl-CoA + Malonyl-acyl-carrierprotein- => Acetoacetyl-ACP + CoA + CO2 in the cytosol. FabH (EC 2.3.1.180), encoded by SUB56584.1.
- Decanoyl-ACP + Malonyl-acyl-carrierprotein- => 3-oxododecanoyl-acp + CO2 + ACP in the cytosol. Decanoyl-[acyl-carrier protein]:malonyl-[acyl-carrier-protein] C-acyltransferase (decarboxylating) (EC 2.3.1.179, 2.3.1.180, 2.3.1.41), encoded by SUB56589.1.
- Dodecanoyl-ACP + Malonyl-acyl-carrierprotein- => 3-oxotetradecanoyl-acp + CO2 + ACP in the cytosol. dodecanoyl-[acyl-carrier-protein]:malonyl-[acyl-carrier-protein] C-acyltransferase (decarboxylating) (EC 2.3.1.179, 2.3.1.180, 2.3.1.41), encoded by SUB56589.1.
- Myristoyl-ACP + Malonyl-acyl-carrierprotein- => CO2 + 3-oxohexadecanoyl-acp + ACP in the cytosol. Tetradecanoyl-[acyl-carrier protein]:malonyl-[acyl-carrier-protein] C-acyltransferase (decarboxylating) (EC 2.3.1.179, 2.3.1.180, 2.3.1.41), encoded by SUB56589.1.
- Octanoyl-ACP + Malonyl-acyl-carrierprotein- => CO2 + 3-oxodecanoyl-acp + ACP in the cytosol. Octanoyl-[acyl-carrier protein]:malonyl-[acyl-carrier-protein] C-acyltransferase (decarboxylating) (EC 2.3.1.179, 2.3.1.180, 2.3.1.41), encoded by SUB56589.1.

Subsystem: Fatty acid biosynthesis